1432_or_mb1_mdr_rdr_dp_mb2_lib_bz_fix (JorgeAEP/JorgeEspejel_MasterThesis), a genome-scale metabolic model of an organism or community that the file does not name: subsystems with one or two reactions
The model file names no subsystems; reactions are grouped by the subsystem or pathway that their identifiers have in BiGG, VMH, KEGG or MetaCyc, so a group may be only a fragment of its pathway.

1 2 Propanediol Catabolism
1. R Propane 1 2 diol dehydratase
   (R)-Propane-1,2-diol => H2O + Propanal  (cytosol)
   Genes: KOCFGI_05192 and KOCFGI_05193
2. Alcohol dehydrogenase Propanal, EC 1.1.1.1, 1.1.1.2, 1.1.1.202, 1.1.1.21, 1.1.1.51
   H+ + NADH + Propanal <=> NAD+ + 1-Propanol  (cytosol)
   Genes: KOCFGI_01860 or KOCFGI_02930

Alternate Carbon
1. 1,3-propanediol dehydrogenase
   H+ + L-Lactaldehyde + NADPH <=> 1,3-Propanediol + NADP+  (cytosol)
2. Manose epimerase
   D-Mannose <=> D-Glucose  (cytosol)
   Genes: KOCFGI_04416

Pantothenate and CoA biosynthesis
1. 2-dehydropantoate formaldehyde-lyase (3-methyl-2-oxobutanoate-forming), EC 2.1.2.11, 4.1.2.12
   2-Dehydropantoate <=> 3-Methyl-2-oxobutanoate + Formaldehyde  (cytosol)
   Genes: KOCFGI_01799

Ubiquinone and other terpenoid-quinone biosynthesis
1. 2 succinyl 6 hydroxy 2 4 cyclohexadiene 1 carboxylate synthase, EC 2.2.1.9, 2.5.1.64, 4.1.1.71, 4.1.3.-, 4.2.99.20
   2-Oxoglutarate + H+ + Isochorismate <=> 2-Succinyl-6-hydroxy-2,4-cyclohexadiene-1-carboxylate + CO2 + Pyruvate  (cytosol)

Benzoate degradation
1. 3-oxoadipyl-CoA thiolase, EC 2.3.1.16, 2.3.1.174
   CoA + 3-Oxoadipyl-CoA => Acetyl-CoA + Succinyl-CoA  (cytosol)
   Genes: KOCFGI_00240 or KOCFGI_02574 or KOCFGI_03489

Urea cycle and metabolism of amino groups
1. 4-Aminobutyraldehyde:NAD+ oxidoreductase, EC 1.2.1.3
   4-Aminobutanal + H2O + NADP+ <=> 4-Aminobutanoate + 2 H+ + NADPH  (cytosol)
   Genes: KOCFGI_02047 or KOCFGI_02553 or KOCFGI_04597 or KOCFGI_05162 or KOCFGI_05362

Aromatic Acid Breakdown
1. Aldehyde dehydrogenase  4 hydroxyphenylacetaldehyde  NAD, EC 1.2.1.53
   4-Hydroxyphenylacetaldehyde + H2O + NAD+ <=> 4-Hydroxyphenylacetate + 2 H+ + NADH  (cytosol)
   Genes: KOCFGI_04047
2. OPET decarboxylase
   5-Carboxy-2-oxohept-3-enedioate + H+ => 2-Hydroxyhepta-2-4-dienedioate + CO2  (cytosol)
   Genes: KOCFGI_06077

Cofactor and Prosthetic Group Biosynthesis, Thiamine Metabolism
1. 4 hydroxy benzyl alcohol dehydrogenase
   4-Hydroxy-benzyl alcohol + NAD+ <=> 4-Hydroxybenzaldehyde + H+ + NADH  (cytosol)

Riboflavin metabolism
1. Acid phosphatase (FMN), EC 3.1.3.102, 3.1.3.2
   FMN + H2O => Phosphate + Riboflavin  (cytosol)
   Genes: KOCFGI_05859
2. GTP cyclohydrolase II
   GTP + 3 H2O => 2 5 Diamino 6 hydroxy 4 5 phosphoribosylamino pyrimidine + Formate + 2 H+ + Diphosphate  (cytosol)
   Genes: KOCFGI_00248

Vitamins & Cofactor Biosynthesis
1. [acyl-carrier-protein] phosphodiesterase, EC 3.1.4.14
   Acyl carrier protein + H2O => Apoprotein + 2 H+ + Pantetheine 4'-phosphate  (cytosol)
   Genes: KOCFGI_00895
2. MNXR85327, EC 3.5.1.90
   Adenosyl cobinamide + H2O <=> Adenosyl-cobyric acid + 1-Aminopropan-2-ol  (cytosol)

Energy Production and Conversion
1. Acetyl-CoA synthetase
   Acetate + ATP + CoA => Acetyl-CoA + AMP + Diphosphate  (cytosol)
   Genes: KOCFGI_02912

Alternate Carbon, Butanediol Metabolism
1. Acetoin dehydrogenase
   R Acetoin + CoA + NAD+ => Acetaldehyde + Acetyl-CoA + H+ + NADH  (cytosol)
   Genes: KOCFGI_05656 or (KOCFGI_00236 and KOCFGI_03394) or (KOCFGI_05366 and KOCFGI_05660)

Coenzymes and prosthetic groups
1. 4 amino 5 hydroxymethyl 2 methylpyrimidine synthetase
   5-amino-1-(5-phospho-D-ribosyl)imidazole + H2O => 4-Amino-5-hydroxymethyl-2-methylpyrimidine + Glycolaldehyde + 0.5 O2 + Phosphate  (cytosol)
   Genes: KOCFGI_02597

Amino acid metabolism: Cysteine and Methionine metabolism
1. O-aceytlhomoserine thiol lyase
   O Acetyl L homoserine + Hydrogen sulfide => Acetate + L-Homocysteine + H+  (cytosol)
   Genes: KOCFGI_05293

Purine metabolism (De novo)
1. Phosphoribosylaminoimidazole carboxylase  ATP dependent
   5-amino-1-(5-phospho-D-ribosyl)imidazole + ATP + CO2 + H2O => 5-amino-1-(5-phospho-D-ribosyl)imidazole-4-carboxylate + ADP + 2 H+ + Phosphate  (cytosol)
   Genes: KOCFGI_02387 and KOCFGI_02388
2. Phosphoribosylamine---glycine ligase, EC 6.3.4.13
   ATP + Glycine + 5-Phospho-beta-D-ribosylamine <=> ADP + N1-(5-Phospho-D-ribosyl)glycinamide + H+ + Phosphate  (cytosol)
   Genes: KOCFGI_00204

IMP Biosynthesis
1. Phosphoribosylaminoimidazole carboxylase, EC 4.1.1.21
   5-amino-1-(5-phospho-D-ribosyl)imidazole + CO2 <=> 5-amino-1-(5-phospho-D-ribosyl)imidazole-4-carboxylate + H+  (cytosol)

beta-Alanine metabolism
1. Nalpha-(beta-alanyl)-L-histidine hydrolase IR
   L-Carnosine + H2O => Beta-Alanine + L-Histidine  (cytosol)
   Genes: KOCFGI_03307 or KOCFGI_04496
2. B alanine pyruvate aminotransferase, EC 2.6.1.18
   Beta-Alanine + Pyruvate <=> L-Alanine + Malonate semialdehyde  (cytosol)
   Genes: KOCFGI_02121

Cofactor and Prosthetic Group Biosynthesis, Pantothenate and CoA Biosynthesis
1. ATP:pantetheine-4'-phosphate adenylyltransferase, EC 2.7.7.3
   ATP + H+ + Pantetheine 4'-phosphate => Dephospho-CoA + Diphosphate  (cytosol)
   Genes: KOCFGI_01297

Urea cycle/amino group metabolism
1. Arginase, EC 3.5.3.1
   L-Arginine + H2O => Urea + Ornithine  (cytosol)
   Genes: KOCFGI_02838

Nicotinate and nicotinamide metabolism
1. L-aspartate oxidase, EC 1.4.1.21
   L-Aspartate + NAD+ => 2 H+ + Iminoaspartate + NADH  (cytosol)
   Genes: KOCFGI_00586
2. NAPRTase (rev), EC 2.4.2.11
   H+ + Nicotinate + 5-Phospho-alpha-D-ribose 1-diphosphate <=> Nicotinate D-ribonucleotide + Diphosphate  (cytosol)
   Genes: KOCFGI_04256

arsenate detoxification II
1. Arsenate reductase (thioredoxin), EC 1.20.4.1, 1.20.4.4
   Arsenate + Reduced thioredoxin + H+ => Arsenite + H2O + Oxidized thioredoxin  (cytosol)
   Genes: KOCFGI_03759

Cell Envelope Biosynthesis, Cellulose Metabolism
1. Beta glucosidase  periplasmic
   Cellobiose + H2O => 2 D-Glucose  (periplasm)
2. Cellulose synthase  UDP forming
   H2O [cytosol] + 4 UDPglucose [cytosol] => Cellulose (n=4 repeating units) [periplasm] + 4 H+ [cytosol] + 4 UDP [cytosol]
   Genes: KOCFGI_03943

Pyrimidine metabolism
1. Beta-ureidopropionase, EC 3.5.1.6
   N-Carbamoyl-beta-alanine + H2O + 2 H+ => Beta-Alanine + CO2 + Ammonium  (cytosol)
   Genes: KOCFGI_04657 or KOCFGI_02241
2. Pyrimidine-nucleoside phosphorylase (cytosine), EC 2.4.2.2
   Cytosine + Alpha-D-Ribose 1-phosphate <=> Cytidine + Phosphate  (cytosol)

ROS Detoxification
1. Catalase, EC 1.11.1.21, 1.11.1.6
   2 Hydrogen peroxide => 2 H2O + O2  (cytosol)
   Genes: KOCFGI_02712 or KOCFGI_06417 or KOCFGI_06477
2. Superoxide dismutase, EC 1.15.1.1
   2 H+ + 2 Superoxide anion => Hydrogen peroxide + O2  (cytosol)
   Genes: KOCFGI_00411 or KOCFGI_00590

Cellulose Metabolism
1. Cellobiose phosphorylase, EC 2.4.1.20
   Cellobiose + Phosphate <=> D-Glucose 1-phosphate + D-Glucose  (cytosol)
   Genes: KOCFGI_03099

Other function
1. Choline dehydrogenase  FAD dependent, EC 1.1.99.1
   Choline + FAD => Betaine aldehyde + FADH2  (cytosol)
   Genes: KOCFGI_01860

Oxidoreduction of electron transfer metabolites
1. CO2FO
   H2O + Carbon monoxide + Oxidized ferredoxin => CO2 + 2 H+ + Reduced ferredoxin  (cytosol)
   Genes: KOCFGI_04000
2. Succinyl-coA reductase (NADPH), EC 1.2.1.76
   H+ + NADPH + Succinyl-CoA <=> CoA + NADP+ + Succinic semialdehyde  (cytosol)
   Genes: KOCFGI_03210

Carbon metabolism
1. MNXR26399
   Carbon monoxide + 2 Oxidized ferredoxin + H2O <=> CO2 + 2 Reduced ferredoxin + 2 H+  (cytosol)
   Genes: KOCFGI_02843 and KOCFGI_02844 and KOCFGI_06028

Sulfite metabolism
1. Cyanide sulfurtransferase, EC 2.8.1.1
   Hydrogen cyanide + Thiosulfate => H+ + Sulfite + Thiocyanate  (cytosol)
   Genes: KOCFGI_00984

Fatty acid biosynthesis
1. PG160 desaturase  pg C160  pg C161d9
   2 H+ + 2 NADPH + 2 O2 + Phosphatidylglycerol (dihexadecanoyl, n-C16:0) => 4 H2O + 2 NADP+ + Phosphatidylglycerol (dihexadec-9-enoyl, n-C16:1)  (cytosol)

Folate biosynthesis
1. Dihydroneopterin aldolase
   Dihydroneopterin => 2 Amino 4 hydroxy 6 hydroxymethyl 7 8 dihydropteridine + Glycolaldehyde  (cytosol)
   Genes: KOCFGI_01425

Phenylacetyl-CoA pathway
1. 1,2-Dihydroxy-1,2-dihydrophenylacetyl-CoA Hydratase/Isomerase/Ketothiolase complex
   CoA + 2 H2O + 1,2-Dihydroxy-1,2-dihydrophenylacetyl-CoA => (3S)-3-Hydroxyadipyl-CoA + Acetyl-CoA + H+ + Hydrogen  (cytosol)
   Genes: KOCFGI_02562 and KOCFGI_02567 and KOCFGI_02574
2. 3-hydroxyadipyl-CoA dehydrogenase
   (3S)-3-Hydroxyadipyl-CoA => Hydrogen + 3-Oxoadipyl-CoA  (cytosol)
   Genes: KOCFGI_05818

Pyrimidine metabolism (De novo)
1. DHR_1
   N-Carbamoyl-L-aspartate + H+ <=> (S)-Dihydroorotate + H2O  (cytosol)
   Genes: KOCFGI_03279

Inositol Metabolism
1. D-2,3-Diketo 4-deoxy-epi-inositol dehydratase, EC 3.7.1
   D-2,3-Diketo 4-deoxy-epi-inositol + H2O => 2-Deoxy-5-keto-D-gluconic acid + H+  (cytosol)
   Genes: KOCFGI_00540 and KOCFGI_00542

Formaldehyde Metabolism
1. Formaldehyde dismutase
   2 Formaldehyde + H2O => Formate + H+ + Methanol  (cytosol)
   Genes: KOCFGI_00958

Methane metabolism
1. Formate dehydrogenase, EC 1.2.1.2
   Formate + NAD+ => CO2 + NADH  (cytosol)
   Genes: KOCFGI_00680 or KOCFGI_02833 or KOCFGI_04720 or KOCFGI_05778 or (KOCFGI_02829 and KOCFGI_02830 and KOCFGI_02832 and KOCFGI_02834)

Membrane bioenergetics
1. FMN reductase  NADPH dependent
   FMN + H+ + NADPH => NADP+ + Flavin mononucleotide reduced  (cytosol)
2. Nitrate reductase
   2 H+ [cytosol] + Menaquinol 7 [cytosol] + Nitrate [cytosol] => H2O [cytosol] + 2 H+ [extracellular space] + Menaquinone 7 [cytosol] + Nitrite [cytosol]
   Genes: KOCFGI_04225

Galactose metabolism
1. Aldose 1-epimerase (galactose), EC 5.1.3.3
   Beta D-Galactose => D-Galactose  (cytosol)
   Genes: KOCFGI_02125 or KOCFGI_03040
2. Raffinose galactohydrolase, EC 3.2.1.22
   H2O + Raffinose => D-Galactose + Sucrose  (cytosol)

Vitamin B12 and protoheme metabolism
1. GDOCBIK
   Adenosyl cobinamide + GTP <=> Adenosyl cobinamide phosphate + GDP + H+  (cytosol)
   Genes: KOCFGI_01585

Membrane Metabolism
1. GGLUCT2
   5 L Glutamyl L alanine => 5-Oxoproline + L-Alanine  (cytosol)

Photorespiration/Glyoxylate Degredation
1. Gylcine dehydrogenase (deamidating)
   Glyoxylate + H+ + NADH + Ammonium => Glycine + H2O + NAD+  (cytosol)
   Genes: KOCFGI_00979
2. Oxalate decarboxylase, EC 4.1.1.2
   H+ + Oxalate => CO2 + Formate  (cytosol)
   Genes: KOCFGI_04309 or KOCFGI_05737

Calvin cycle/Pentose phosphate pathway
1. Glyoxalase I; Ni-dependent, EC 4.4.1.5
   (R)-S-Lactoylglutathione <=> Reduced glutathione + Methylglyoxal  (cytosol)
   Genes: KOCFGI_01054

Polyprenyl Metabolism
1. HMEDS
   2-C-methyl-D-erythritol 2,4-cyclodiphosphate + 2 Reduced ferredoxin => H2O + 2 Oxidized ferredoxin + Hmbpp c  (cytosol)
   Genes: KOCFGI_03016
2. HMEDR
   2 H+ + NADH + Hmbpp c => H2O + Isopentenyl diphosphate + NAD+  (cytosol)
   Genes: KOCFGI_00272

Aromatic Compounds Degradation, Toluene Pathway
1. 2 hydroxymuconic semi aldehyde, EC 3.7.1.9
   2-Hydroxymuconate semialdehyde + H2O => Formate + 2 H+ + 2-Oxopent-4-enoate  (cytosol)
2. 4-hydroxy-2-oxopentanoate aldolase(p-xylene), EC 4.1.2.n4, 4.1.3.39, 4.1.3.43
   4-Hydroxy-2-oxohexanoic acid => Propanal + Pyruvate  (cytosol)

Citrate cycle (TCA cycle)
1. Isocitrate dehydrogenase (NAD), EC 1.1.1.286, 1.1.1.41
   Isocitrate + NAD+ <=> 2-Oxoglutarate + CO2 + NADH  (cytosol)
   Genes: KOCFGI_05354

Inorganic polyphosphates metabolism
1. Inorganic diphosphatase
   H2O + Diphosphate => 2 Phosphate + H+  (cytosol)
   Genes: KOCFGI_02976

Fatty acid elongation
1. B-ketoacyl synthetase (palmitate, n-C16:0), EC 2.3.1.41, 2.3.1.85
   Acetyl-CoA + 20 H+ + 7 Malonyl CoA + 14 NADPH => 7 CO2 + 8 CoA + 6 H2O + Hexadecanoate (n-C16:0) + 14 NADP+  (cytosol)
   Genes: KOCFGI_02760 or (KOCFGI_00637 and KOCFGI_00640 and KOCFGI_03006) or (KOCFGI_00254 and KOCFGI_00637 and KOCFGI_00640 and KOCFGI_03006)

Cofactor and Prosthetic Group Biosynthesis, Terpenoid backbone biosynthesis
1. 2-C-methyl-D-erythritol 4-phosphate cytidylyltransferase
   2-C-methyl-D-erythritol 4-phosphate + CTP + H+ => 4-(cytidine 5'-diphospho)-2-C-methyl-D-erythritol + Diphosphate  (cytosol)

Cysteine and methionine metabolism
1. METRR
   L-Methionine <=> D-Methionine  (cytosol)
   Genes: KOCFGI_04518 or KOCFGI_04535

Mannitol Metabolism
1. Mannitol dehydrogenase (fructose), EC 1.1.1.11, 1.1.1.67
   D-Mannitol + NAD+ => D-Fructose + H+ + NADH  (cytosol)
   Genes: KOCFGI_01987
2. Mannitol dehydrogenase, EC 1.1.1.255
   D-Mannitol + NAD+ <=> H+ + D-Mannose + NADH  (cytosol)
   Genes: KOCFGI_01987

Other
1. Ammomnium proton dissociation
   H+ + Ammonia <=> Ammonium  (cytosol)
   Genes: none (spontaneous)

NO3 transport
1. Nitrate transport, extracellular
   Nitrate [extracellular space] <=> Nitrate [cytosol]
   Genes: KOCFGI_04372

Biomass and maintenance functions
1. Nucleoside-triphosphatase (ATP), EC 3.6.1.15, 3.6.1.3, 3.6.1.5, 3.6.1.8, 3.6.3.1, 3.6.3.10, 3.6.3.11, 3.6.3.12, 3.6.3.14, 3.6.3.15, 3.6.3.16, 3.6.3.17, 3.6.3.18, 3.6.3.19, 3.6.3.2, 3.6.3.20, 3.6.3.21, 3.6.3.22, 3.6.3.23, 3.6.3.24, 3.6.3.25, 3.6.3.26, 3.6.3.27, 3.6.3.28, 3.6.3.29, 3.6.3.3, 3.6.3.30, 3.6.3.31, 3.6.3.32, 3.6.3.33, 3.6.3.34, 3.6.3.35, 3.6.3.36, 3.6.3.37, 3.6.3.38, 3.6.3.39, 3.6.3.4, 3.6.3.40, 3.6.3.41, 3.6.3.42, 3.6.3.43, 3.6.3.44, 3.6.3.46, 3.6.3.47, 3.6.3.48, 3.6.3.49, 3.6.3.5, 3.6.3.50, 3.6.3.51, 3.6.3.52, 3.6.3.53, 3.6.3.54, 3.6.3.6, 3.6.3.7, 3.6.3.8, 3.6.3.9, 3.6.4.1, 3.6.4.10, 3.6.4.11, 3.6.4.12, 3.6.4.13, 3.6.4.2, 3.6.4.3, 3.6.4.4, 3.6.4.5, 3.6.4.6, 3.6.4.7, 3.6.4.8, 3.6.4.9
   ATP + H2O => ADP + H+ + Phosphate  (cytosol)
   Genes: KOCFGI_03313
2. ATP maintenance requirement, EC 3.6.1.15, 3.6.1.3, 3.6.1.5
   ATP + H2O => ADP + H+ + Phosphate  (cytosol)

D-Arginine and D-ornithine metabolism
1. ORNR
   Ornithine => D-Ornithine  (cytosol)
   Genes: KOCFGI_04518 or KOCFGI_04535

Gluconeogenesis
1. Pyruvate dehydrogenase (lipoamide), EC 1.2.4.1
   H+ + Lipoamide + Pyruvate => S-Acetyldihydrolipoamide + CO2  (cytosol)
   Genes: KOCFGI_05366 or KOCFGI_05772 or (KOCFGI_05234 and KOCFGI_05772)
2. Pyruvate dehydrogenase (dihydrolipoamide) reversible, EC 2.3.1.12, 2.3.1.168
   S-Acetyldihydrolipoamide + CoA <=> Acetyl-CoA + Dihydrolipoamide  (cytosol)
   Genes: KOCFGI_04604

Glyoxylate Biosynthesis
1. PHCHGS
   L 1 Pyrroline 3 hydroxy 5 carboxylate + H2O + H+ <=> L 4 Hydroxyglutamate semialdehyde  (cytosol)

Vitamin B6 metabolism
1. Pyridoxine oxidase, EC 1.1.3.12, 1.4.3.5
   O2 + Pyridoxine => Hydrogen peroxide + Pyridoxal  (cytosol)
   Genes: KOCFGI_00257
2. Pyridoxine:NADP+ 4-oxidoreductase, EC 1.1.1.65
   H+ + NADPH + Pyridoxal => NADP+ + Pyridoxine  (cytosol)
   Genes: KOCFGI_03516

Pyridoxine Metabolism
1. Pyridoxal oxidase, EC 1.4.3.5
   2 Hydrogen peroxide + Pyridoxamine => 2 H2O + Ammonium + 0.5 O2 + Pyridoxal  (cytosol)
   Genes: KOCFGI_00257

PEP-dependent transporter
1. D-sorbitol transport via PEP:Pyr PTS
   Phosphoenolpyruvate [cytosol] + D-Sorbitol [extracellular space] => Pyruvate [cytosol] + D-Sorbitol 6-phosphate [cytosol]
   Genes: KOCFGI_02813 or (KOCFGI_02813 and KOCFGI_03237)

Aminosugar metabolism
1. UDP-N-acetyl-D-glucosamine 2-epimerase (Hydrolysis), EC 3.2.1.183, 5.1.3.14, 5.1.3.7
   H2O + UDP-N-acetyl-D-glucosamine <=> N-Acetyl-D-mannosamine + H+ + UDP  (cytosol)
   Genes: KOCFGI_02192

Cell Wall/Membrane/Envelope Metabolism
1. UDP-N-acetylglucosamine diphosphorylase
   N-Acetyl-D-glucosamine 1-phosphate + UTP + H+ => Diphosphate + UDP-N-acetyl-D-glucosamine  (cytosol)
   Genes: KOCFGI_01350

Amino sugar and nucleotide sugar metabolism
1. UAGHD
   H+ + NADH + UDP-N-acetyl-3-O-(1-carboxyvinyl)-D-glucosamine => NAD+ + UDP-N-acetylmuramate  (cytosol)
   Genes: KOCFGI_01816

UREA CYCLE
1. Urease, EC 3.5.1.5
   H2O + 2 H+ + Urea => CO2 + 2 Ammonium  (cytosol)
   Genes: KOCFGI_02258 or KOCFGI_02264 or (KOCFGI_02258 and KOCFGI_02262) or (KOCFGI_02258 and KOCFGI_02264) or (KOCFGI_02098 and KOCFGI_02254 and KOCFGI_02258 and KOCFGI_02262 and KOCFGI_02264)

Nucleotides and nucleic acids
1. Uricase, EC 1.7.3.3
   2 H2O + O2 + Urate => Allantoin + CO2 + Hydrogen peroxide  (cytosol)
   Genes: KOCFGI_02685